One subsystem of SRR9274992.asm1 (Gibbons-Lab/2021_microbiome_course_data), a genome-scale metabolic model of an organism or community that the file does not name: 4 reactions and 1 gene.
The model file names no subsystems; reactions are grouped by the subsystem or pathway that their identifiers have in BiGG, VMH, KEGG or MetaCyc, so a group may be only a fragment of its pathway.

reaction | equation | compartment | EC | gene rule | PMID
P52O | 2-Oxoglutarate + Pyridoxamine 5'-phosphate => D-Glutamate + Pyridoxal 5'-phosphate | cytosol | - | - | -
Pyridoxamine-pyruvic transaminase | Pyridoxamine + Pyruvate <=> L-Alanine + Pyridoxal | cytosol | - | - | -
Pyridoxine:NADP+ 4-oxidoreductase | H+ + NADPH + Pyridoxal => NADP+ + Pyridoxine | cytosol | 1.1.1.65 | k141_41_5 | -
Pyridoxine oxidase | O2 + Pyridoxine => Hydrogen peroxide + Pyridoxal | cytosol | 1.1.3.12, 1.4.3.5 | - | -

Subsystem: Vitamin B6 metabolism